A KEGG organism pathway
Organism: Bacillus anthracis Ames Ancestor (Prokaryotes > Bacteria > Bacilli > Bacillus)
Projected from a reference pathway through KEGG orthologs, so not all of it need apply to this organism.

Reaction sequence 1 (genes listed for only part of it)
1) L-Glutamate => 4-Aminobutanoate. Reaction R00261. No gene is listed for this step.
2) 4-Aminobutanoate <=> Succinate semialdehyde. 4-Aminobutanoate + 2-Oxoglutarate <=> Succinate semialdehyde + L-Glutamate (R01648, EC 2.6.1.19). Catalysed by 4-aminobutyrate aminotransferase / (S)-3-amino-2-methylpropionate transaminase / 5-aminovalerate transaminase: gabT (GBAA_0325).
3) Succinate semialdehyde => Succinate. Succinate semialdehyde + NAD+ + H2O <=> Succinate + NADH + H+ (R00713, EC 1.2.1.16). Catalysed by succinate-semialdehyde dehydrogenase / glutarate-semialdehyde dehydrogenase: gabD (GBAA_0327). Alternatively: Succinate semialdehyde + NADP+ + H2O <=> Succinate + NADPH + H+ (R00714, EC 1.2.1.16, 1.2.1.79). Catalysed by succinate-semialdehyde dehydrogenase / glutarate-semialdehyde dehydrogenase: gabD.

Reaction sequence 2 (genes listed for only part of it)
1) Acetyl-CoA <=> Acetoacetyl-CoA. 2 Acetyl-CoA <=> CoA + Acetoacetyl-CoA (R00238, EC 2.3.1.9). Catalysed by acetyl-CoA C-acetyltransferase: GBAA_3687, GBAA_5589, GBAA_4240.
2) Acetoacetyl-CoA + Acetyl-CoA => (S)-3-Hydroxy-3-methylglutaryl-CoA. Reaction R01978. No gene is listed for this step.
3) (S)-3-Hydroxy-3-methylglutaryl-CoA => Acetoacetate + Acetyl-CoA. (S)-3-Hydroxy-3-methylglutaryl-CoA <=> Acetyl-CoA + Acetoacetate (R01360, EC 4.1.3.4). Catalysed by hydroxymethylglutaryl-CoA lyase: mvaB (GBAA_2550).
4) Acetoacetate <=> (R)-3-Hydroxybutanoate. (R)-3-Hydroxybutanoate + NAD+ <=> Acetoacetate + NADH + H+ (R01361, EC 1.1.1.30). Catalysed by 3-hydroxybutyrate dehydrogenase: GBAA_4249.
5) From the product of step 3: Acetoacetate => Acetone. Reaction R01366. No gene is listed for this step.

Further reactions
* Acetoacetyl-CoA <=> Acetoacetate. Acetoacetyl-CoA + Acetate <=> Acetoacetate + Acetyl-CoA (R01359, EC 2.8.3.8). Catalysed by acetate CoA/acetoacetate CoA-transferase alpha subunit: atoD (GBAA_2295).
* Succinate <=> Fumarate. Quinone + Succinate <=> Hydroquinone + Fumarate (R02164, EC 1.3.5.1). Catalysed by succinate dehydrogenase flavoprotein subunit: sdhA (GBAA_4754); succinate dehydrogenase iron-sulfur subunit: sdhB (GBAA_4753); succinate dehydrogenase cytochrome b subunit: sdhC (GBAA_4755).
* Pyruvate => Acetyl-CoA. Acetyl-CoA + Formate <=> CoA + Pyruvate (R00212, EC 2.3.1.54). Catalysed by formate C-acetyltransferase: pfl (GBAA_0509).
* Pyruvate => (S)-2-Acetolactate. (S)-2-Acetolactate + CO2 <=> 2 Pyruvate (R00226, EC 2.2.1.6). Catalysed by acetolactate synthase I/II/III large subunit: ilvB2 (GBAA_1850), ilvB (GBAA_1417), alsS (GBAA_0866); acetolactate synthase I/III small subunit: ilvN (GBAA_1418).
* (S)-2-Acetolactate => (R)-Acetoin. (S)-2-Acetolactate <=> (R)-Acetoin + CO2 (R02948, EC 4.1.1.5). Catalysed by acetolactate decarboxylase: alsD (GBAA_0867).
* (R)-Acetoin <=> (R,R)-Butane-2,3-diol. (R,R)-Butane-2,3-diol + NAD+ <=> (R)-Acetoin + NADH + H+ (R02946, EC 1.1.1.4). Catalysed by (R,R)-butanediol dehydrogenase / meso-butanediol dehydrogenase / diacetyl reductase: GBAA_0675.
* Diacetyl => (R)-Acetoin. (R)-Acetoin + NAD+ <=> Diacetyl + NADH + H+ (R02855, EC 1.1.1.303). Catalysed by (R,R)-butanediol dehydrogenase / meso-butanediol dehydrogenase / diacetyl reductase: GBAA_0675.
* Pyruvate => Acetyl-CoA. 2 Reduced ferredoxin + Acetyl-CoA + CO2 + 2 H+ <=> 2 Oxidized ferredoxin + Pyruvate + CoA (R01196, EC 1.2.7.11). Catalysed by 2-oxoglutarate/2-oxoacid ferredoxin oxidoreductase subunit alpha: GBAA_3910; 2-oxoglutarate/2-oxoacid ferredoxin oxidoreductase subunit beta: GBAA_3909.
* Butanal => Butanoyl-CoA. Butanal + CoA + NAD+ <=> Butanoyl-CoA + NADH + H+ (R01172, EC 1.2.1.10). Catalysed by acetaldehyde dehydrogenase / alcohol dehydrogenase: GBAA_4599.
* Butanoyl-CoA <=> Butanoylphosphate. Butanoyl-CoA + Orthophosphate <=> CoA + Butanoylphosphate (R01174, EC 2.3.1.19). Catalysed by phosphate butyryltransferase: yqiS (GBAA_4388).
* Butanoyl-CoA => Crotonoyl-CoA. Butanoyl-CoA + FAD <=> FADH2 + Crotonoyl-CoA (R01175, EC 1.3.8.1). Catalysed by butyryl-CoA dehydrogenase: GBAA_5586.
* Butanoyl-CoA <=> Butanoic acid. Butanoyl-CoA + Acetate <=> Butanoic acid + Acetyl-CoA (R01179, EC 2.8.3.8). Catalysed by acetate CoA/acetoacetate CoA-transferase alpha subunit: atoD.
* Butanoic acid <=> Butanoylphosphate. ATP + Butanoic acid <=> ADP + Butanoylphosphate (R01688, EC 2.7.2.7). Catalysed by butyrate kinase: buk (GBAA_4386).
* Crotonoyl-CoA <=> (S)-3-Hydroxybutanoyl-CoA. (S)-3-Hydroxybutanoyl-CoA <=> Crotonoyl-CoA + H2O (R03026, EC 4.2.1.150). Catalysed by short-chain-enoyl-CoA hydratase: GBAA_2551.
* (S)-3-Hydroxybutanoyl-CoA <=> Acetoacetyl-CoA. (S)-3-Hydroxybutanoyl-CoA + NAD+ <=> Acetoacetyl-CoA + NADH + H+ (R01975, EC 1.1.1.35). Catalysed by 3-hydroxyacyl-CoA dehydrogenase: GBAA_5249.
* (S)-3-Hydroxybutanoyl-CoA <=> Acetoacetyl-CoA. (S)-3-Hydroxybutanoyl-CoA + NADP+ <=> Acetoacetyl-CoA + NADPH + H+ (R01976, EC 1.1.1.157). Catalysed by 3-hydroxybutyryl-CoA dehydrogenase: GBAA_5588.
* (R)-3-Hydroxybutanoyl-CoA <=> Acetoacetyl-CoA. (R)-3-Hydroxybutanoyl-CoA + NADP+ <=> Acetoacetyl-CoA + NADPH + H+ (R01977, EC 1.1.1.36). Catalysed by acetoacetyl-CoA reductase: phbB (GBAA_1330).
* (R)-3-Hydroxybutanoyl-CoA <=> Crotonoyl-CoA. (R)-3-Hydroxybutanoyl-CoA <=> Crotonoyl-CoA + H2O (R03027, EC 4.2.1.55). Catalysed by 3-hydroxybutyryl-CoA dehydratase: GBAA_1326, GBAA_1929.
* (R)-3-Hydroxybutanoyl-CoA <=> Poly-beta-hydroxybutyrate. n (R)-3-Hydroxybutanoyl-CoA <=> Poly-beta-hydroxybutyrate + n CoA (R04254, EC 2.3.1.304). Catalysed by poly[(R)-3-hydroxyalkanoate] polymerase subunit PhaC: phaC (GBAA_1331).
* Succinyl-CoA <=> Succinate. Succinyl-CoA + Acetate <=> Acetyl-CoA + Succinate (R10343, EC 2.8.3.18). Catalysed by succinyl-CoA:acetate CoA-transferase: GBAA_1862.
* meso-2,3-Butanediol <=> (S)-Acetoin. meso-2,3-Butanediol + NAD+ <=> (S)-Acetoin + NADH + H+ (R10504, EC 1.1.1.-). Catalysed by (R,R)-butanediol dehydrogenase / meso-butanediol dehydrogenase / diacetyl reductase: GBAA_0675.

The pathway described above: Butanoate metabolism - Bacillus anthracis Ames Ancestor
KEGG pathway bar00650
Class: Metabolism > Carbohydrate metabolism
